SRR9220573.asm1 (Gibbons-Lab/2021_microbiome_course_data): Glycolysis / Gluconeogenesis
Organism: an organism or community that the file does not name
32 reactions and 60 genes.
The model file names no subsystems; reactions are grouped by the subsystem or pathway that their identifiers have in BiGG, VMH, KEGG or MetaCyc, so a group may be only a fragment of its pathway.

- H2O + Salicin 6-phosphate <-> 2-(Hydroxymethyl)phenol + D-Glucose 6-phosphate in the cytosol. 6-phospho-beta-glucosidase (EC 3.2.1.86), encoded by k141_16_159.
- D-Glucose 6-phosphate + H2O -> D-Glucose + Phosphate in the cytosol. Glucose-6-phosphate phosphatase (EC 3.1.3.58, 3.1.3.9), encoded by k141_10_73 or k141_12_284 or k141_27_61.
- D-Glucose (glc__bD_c) <-> D-Glucose (glc__D_c) in the cytosol. Aldose 1-epimerase (glucose), encoded by k141_10_151.
- ATP + D-Glucose -> ADP + D-Glucose 6-phosphate + H+ in the cytosol. Hexokinase (D-glucose:ATP) (EC 2.7.1.1, 2.7.1.2), encoded by k141_12_190 or k141_32_474 or k141_36_225.
- D-Glucose 6-phosphate <-> D-Fructose 6-phosphate in the cytosol. Glucose-6-phosphate isomerase (EC 5.3.1.9), encoded by k141_23_256.
- D-Fructose 6-phosphate <-> Dihydroxyacetone + Glyceraldehyde 3-phosphate in the cytosol. Fructose 6-phosphate aldolase (EC 4.1.2), encoded by k141_10_70 or k141_24_29.
- D-Fructose 1,6-bisphosphate <-> Dihydroxyacetone phosphate + Glyceraldehyde 3-phosphate in the cytosol. Fructose-bisphosphate aldolase (EC 4.1.2.13), encoded by k141_12_464 or k141_21_265 or k141_24_94 or k141_32_221 or k141_32_402.
- Dihydroxyacetone phosphate <-> Glyceraldehyde 3-phosphate in the cytosol. Triose-phosphate isomerase (EC 5.3.1.1), encoded by k141_24_57 or k141_32_222.
- Glyceraldehyde 3-phosphate + NAD+ + Phosphate <-> 3-Phospho-D-glyceroyl phosphate + H+ + NADH in the cytosol. Glyceraldehyde-3-phosphate dehydrogenase (EC 1.2.1.12, 1.2.1.59), encoded by k141_20_248 or k141_20_67 or k141_9_197.
- 3-Phospho-D-glyceroyl phosphate + H+ + NADPH -> Glyceraldehyde 3-phosphate + NADP+ + Phosphate in the cytosol. Glyceraldehyde-3-phosphate dehydrogenase (NAD(P)+) (phosphorylating) (EC 1.2.1.13, 1.2.1.59), encoded by k141_20_248 or k141_20_67.
- Glyceraldehyde 3-phosphate + H2O + NADP+ -> 3-Phospho-D-glycerate + 2 H+ + NADPH in the cytosol. GD3P2, encoded by k141_36_130.
- 3-Phospho-D-glycerate + ATP <-> 3-Phospho-D-glyceroyl phosphate + ADP in the cytosol. Phosphoglycerate kinase (EC 2.7.2.3), encoded by k141_32_222.
- D-Glycerate 2-phosphate <-> 3-Phospho-D-glycerate in the cytosol. Phosphoglycerate mutase (EC 5.4.2.1, 5.4.2.11, 5.4.2.12), encoded by k141_10_152 or k141_32_207 or k141_39_252.
- Beta D glucose 6 phosphate <-> D-Fructose 6-phosphate in the cytosol. Glucose 6 phosphate isomerase (EC 5.3.1.9), encoded by k141_23_256.
- ATP + D-Fructose 6-phosphate -> ADP + D-Fructose 1,6-bisphosphate + H+ in the cytosol. Phosphofructokinase (EC 2.7.1.11), encoded by k141_24_66 or k141_9_150 or (k141_24_66 and k141_9_150).
- D-Fructose 1,6-bisphosphate + H2O -> D-Fructose 6-phosphate + Phosphate in the cytosol. Fructose-bisphosphatase (EC 3.1.3.11), encoded by k141_12_51 or k141_17_68 or k141_23_22 or k141_23_40 or k141_24_52 or k141_32_226.
- Alpha-D-glucose 6 phosphate <-> D-Fructose 6-phosphate in the cytosol. Glucose-6-phosphateisomerase,glycosome, encoded by k141_23_256.
- Ethanol + NADP+ <-> Acetaldehyde + H+ + NADPH in the cytosol. Alcohol dehydrogenase (ethanol, NADP) (EC 1.1.1.1, 1.1.1.184, 1.1.1.2, 1.1.1.21, 1.1.1.71), encoded by k141_16_34 or k141_18_1 or k141_20_87 or k141_32_290.
- D-Glycerate 2-phosphate <-> H2O + Phosphoenolpyruvate in the cytosol. Enolase (EC 4.2.1.11), encoded by k141_16_333.
- ADP + H+ + Phosphoenolpyruvate -> ATP + Pyruvate in the cytosol. Pyruvate kinase (EC 2.7.1.40), encoded by k141_20_415 or k141_36_200 or k141_9_103.
- L-Lactate + NAD+ <-> H+ + NADH + Pyruvate in the cytosol. L-lactate dehydrogenase (EC 1.1.1.27), encoded by k141_32_487 or k141_39_245.
- CoA + NAD+ + Pyruvate -> Acetyl-CoA + CO2 + NADH in the cytosol. Pyruvate dehydrogenase (EC 1.2.1.51, 1.2.4.1, 1.8.1.4, 2.3.1.12), encoded by k141_32_83 or k141_32_84 or (k141_10_196 and k141_32_85) or (k141_32_83 and k141_32_84) or (k141_32_83 and k141_32_84 and k141_32_85).
- CoA + 2 Oxidized ferredoxin + Pyruvate -> Acetyl-CoA + CO2 + 2 Reduced ferredoxin + H+ in the cytosol. Pyruvate-ferredoxin oxidoreductase (EC 1.2.7.1, 1.2.7.11), encoded by k141_20_83.
- ATP + H2O + Pyruvate -> AMP + 2 H+ + Phosphoenolpyruvate + Phosphate in the cytosol. Phosphoenolpyruvate synthase (EC 2.7.9.2), encoded by k141_9_131.
- D-Glucose 1-phosphate + H2O -> D-Glucose + Phosphate in the cytosol. Glucose-1-phosphatase (EC 3.1.3.10), encoded by k141_12_284 or k141_17_68 or k141_24_118.
- D-Glucose 1-phosphate + H2O -> D-Glucose + Phosphate in the periplasm. Glucose-1-phosphatase (EC 3.1.3.10), encoded by k141_21_289 or k141_36_123.
- Dihydrolipolprotein H2S2X + NAD+ -> H+ + Lipoylprotein S2X + NADH in the cytosol. Glycine-cleavage complex (EC 1.8.1.4), encoded by k141_32_83 or (k141_24_6 and k141_32_83) or (k141_16_156 and k141_16_157 and k141_24_6).
- ATP + D-Glucose 1-phosphate + H+ -> ADPglucose + Diphosphate in the cytosol. Glucose-1-phosphate adenylyltransferase (EC 2.7.7.27), encoded by k141_20_201 or k141_39_86.
- ATP + Alpha D-glucose -> ADP + Alpha-D-glucose 6 phosphate + H+ in the cytosol. Glucokinase/hexokinase (glc-A), encoded by k141_36_225.
- GTP + Oxaloacetate -> CO2 + GDP + Phosphoenolpyruvate in the cytosol. Phosphoenolpyruvate carboxykinase (GTP) (EC 4.1.1.32), encoded by k141_39_50.
- Glycogen C6H10O5 -> Branching glycogen in the cytosol. 1,4-alpha-glucan branching enzyme (glycogen -> bglycogen) (EC 2.4.1.18), encoded by k141_39_88.
- Branching glycogen -> Glycogen C6H10O5 in the cytosol. Glycogen debranching enzyme (bglycogen -> glycogen) (EC 2.4.1.18), encoded by k141_39_87.

Genes: k141_16_159, k141_16_34, k141_18_1, k141_20_87, k141_32_290, k141_16_333, k141_10_70, k141_24_29, k141_12_464, k141_21_265, k141_24_94, k141_32_221, k141_32_402, k141_12_51, k141_17_68, k141_23_22, k141_23_40, k141_24_52, k141_32_226, k141_12_284, k141_24_118, k141_21_289, k141_36_123, k141_23_256, k141_10_73, k141_27_61, k141_10_151, k141_20_248, k141_20_67, k141_9_197, k141_32_83, k141_24_6, k141_16_156, k141_16_157, k141_36_130, k141_39_88, k141_39_87, k141_20_201, k141_39_86, k141_36_225, k141_12_190, k141_32_474, k141_32_487, k141_39_245, k141_32_84, k141_10_196, k141_32_85, k141_39_50, k141_24_66, k141_9_150, k141_32_222, k141_10_152, k141_32_207, k141_39_252, k141_20_83, k141_9_131, k141_20_415, k141_36_200, k141_9_103, k141_24_57